One subsystem of AGORA 1.03 Faecalibacterium prausnitzii SL3/3, a genome-scale metabolic model of Faecalibacterium prausnitzii SL3/3: 25 reactions and 18 genes.

1. dihydroxy-acid dehydratase (2,3-dihydroxy-3-methylbutanoate), EC 4.2.1.9
   (R)-2,3-Dihydroxy-3-methylbutanoate => 3-methyl-2-oxobutanoate + H2O  (cytosol)
   Genes: 657322.3.peg.1487 or 657322.3.peg.925

2. 3-methyl-2-oxobutanoate synthase
   3-Carboxy-3-hydroxy-4-methylpentanoate + CoA + H+ <=> 3-methyl-2-oxobutanoate + Acetyl-CoA + H2O  (cytosol)
   Genes: 657322.3.peg.2387 or 657322.3.peg.311

3. 2-oxoisovalerate dehydrogenase (acylating; 3-methyl-2-oxobutanoate), EC 1.2.1.25
   3-methyl-2-oxobutanoate + CoA + NAD+ => CO2 + isobutyryl-CoA(4-) + NADH  (cytosol)

4. acyl-CoA dehydrogenase (Isobutiryl-CoA), EC 1.3.99.2
   2 isobutyryl-CoA(4-) + O2 => 2 2-Methylprop-2-enoyl-CoA + 2 H2O  (cytosol)
   Genes: g.2830.peg.200 or g.2830.peg.2536

5. Valine Transaminase, EC 2.6.1.42, 2.6.1.6
   2-Oxoglutarate + L-valine <=> 3-methyl-2-oxobutanoate + L-glutamate(1-)  (cytosol)
   Genes: 657322.3.peg.1763

6. Isoleucine Transaminase, EC 2.6.1.42
   2-Oxoglutarate + L-isoleucine <=> 3-methyl-2-oxopentanoate + L-glutamate(1-)  (cytosol)
   Genes: 657322.3.peg.1763

7. 2-oxoisovalerate dehydrogenase (acylating; 3-methyl-2-oxopentanoate), EC 1.2.1, 1.2.1.25
   3-methyl-2-oxopentanoate + CoA + NAD+ => 2-methylbutanoyl-CoA(4-) + CO2 + NADH  (cytosol)
   Genes: unknown gene

8. (S)-2-methylbutanoyl-CoA:oxygen 2,3-oxidoreductase, EC 1.3.99.2
   2 2-methylbutanoyl-CoA(4-) + O2 => 2 2-methylcrotonoyl-CoA(4-) + 2 H2O  (cytosol)
   Genes: g.2830.peg.200 or g.2830.peg.2536

9. Leucine Transaminase, EC 2.6.1.42, 2.6.1.6, 2.6.1.67
   2-Oxoglutarate + L-leucine <=> 4-methyl-2-oxopentanoate + L-glutamate(1-)  (cytosol)
   Genes: 657322.3.peg.1763

10. 2-oxoisovalerate dehydrogenase (acylating; 4-methyl-2-oxopentaoate), EC 1.2.1, 1.2.1.25
   4-methyl-2-oxopentanoate + CoA + NAD+ <=> CO2 + Isovaleryl-CoA + NADH  (cytosol)
   Genes: unknown gene

11. 3-isopropylmalate dehydrogenase (EC 1.1.1.85)
   3-Carboxy-2-hydroxy-4-methylpentanoate + NAD+ <=> 3-Carboxy-4-methyl-2-oxopentanoate + H+ + NADH  (cytosol)
   Genes: 657322.3.peg.314

12. 2-Oxo-4-methyl-3-carboxypentanoate decarboxylation, EC 1.1.1.85
   3-Carboxy-4-methyl-2-oxopentanoate + H+ => 4-methyl-2-oxopentanoate + CO2  (cytosol)
   Genes: g.2830.peg.2057

13. 3-isopropylmalate dehydratase, EC 4.2.1.33
   3-Carboxy-2-hydroxy-4-methylpentanoate <=> 2-Isopropylmaleate + H2O  (cytosol)
   Genes: 657322.3.peg.312 or 657322.3.peg.313

14. 2-isopropylmalate hydratase, EC 4.2.1.33
   2-Isopropylmaleate + H2O <=> 3-Carboxy-3-hydroxy-4-methylpentanoate  (cytosol)
   Genes: g.2830.peg.2981 or g.2830.peg.2870 or (g.2830.peg.2981 and g.2830.peg.2870)

15. ketol-acid reductoisomerase (2,3-dihydroxy-3-methylbutanoate), EC 1.1.1.383, 1.1.1.86
   (R)-2,3-Dihydroxy-3-methylbutanoate + NADP+ <=> (S)-2-Acetolactate + H+ + NADPH  (cytosol)
   Genes: 657322.3.peg.1486

16. 2-Acetolactate pyruvate-lyase (carboxylating), EC 2.2.1.6
   (S)-2-Acetolactate + Thiamine diphosphate <=> Hydroxy ethyl Thiamin diphosphate + pyruvate  (cytosol)
   Genes: 657322.3.peg.1484 or 657322.3.peg.1485

17. (S)-2-Aceto-2-hydroxybutanoate pyruvate-lyase (carboxylating)
   2-Oxobutanoate + Hydroxy ethyl Thiamin diphosphate <=> (S)-2-Aceto-2-hydroxybutanoate + Thiamine diphosphate  (cytosol)
   Genes: 657322.3.peg.1484 or 657322.3.peg.1485

18. (S)-2-Aceto-2-hydroxybutanoate isomerase
   (S)-2-Aceto-2-hydroxybutanoate <=> (R)-3-Hydroxy-3-methyl-2-oxopentanoate  (cytosol)
   Genes: g.2830.peg.252 or g.2830.peg.252

19. (R)-2,3-Dihydroxy-3-methylpentanoate:NADP+ oxidoreductase
   (R)-2,3-Dihydroxy-3-methylpentanoate + NADP+ <=> (R)-3-Hydroxy-3-methyl-2-oxopentanoate + H+ + NADPH  (cytosol)
   Genes: g.2830.peg.252 or g.2830.peg.252

20. ketol-acid reductoisomerase (2-Acetolactate), EC 1.1.1.86
   (S)-2-Aceto-2-hydroxybutanoate + H+ + NADPH <=> (R)-2,3-Dihydroxy-3-methylpentanoate + NADP+  (cytosol)
   Genes: 657322.3.peg.1486

21. Dihydroxy-acid dehydratase (2,3-dihydroxy-3-methylpentanoate), EC 4.2.1.9
   (R)-2,3-Dihydroxy-3-methylpentanoate => 3-methyl-2-oxopentanoate + H2O  (cytosol)
   Genes: 657322.3.peg.1487 or 657322.3.peg.925

22. pyruvatethiamin diphosphate acetaldehydetransferase
   H+ + pyruvate + Thiamine diphosphate => CO2 + Hydroxy ethyl Thiamin diphosphate  (cytosol)
   Genes: 657322.3.peg.1484 or 657322.3.peg.1485

23. (S)-2-Acetolactate isomerase
   (S)-2-Acetolactate <=> 2-Oxo-3-hydroxyisovalerate  (cytosol)
   Genes: g.2830.peg.252

24. ketol-acid reductoisomerase (2,3-dihydroxy-3-methylbutanoate)
   (R)-2,3-Dihydroxy-3-methylbutanoate + NADP+ <=> 2-Oxo-3-hydroxyisovalerate + H+ + NADPH  (cytosol)
   Genes: 657322.3.peg.1486

25. 2-Methylacetyl-CoA thiolase, EC 2.3.1.16, 2.3.1.9
   2-methylacetoacetyl-CoA(4-) + CoA => Acetyl-CoA + Propanoyl-CoA  (cytosol)
   Genes: g.2830.peg.2742

Genes: g.2830.peg.252, 657322.3.peg.2387, 657322.3.peg.311, 657322.3.peg.1484, 657322.3.peg.1485, g.2830.peg.200, g.2830.peg.2536, 657322.3.peg.1487, 657322.3.peg.925, 657322.3.peg.1763, 657322.3.peg.314, 657322.3.peg.312, 657322.3.peg.313, g.2830.peg.2981, g.2830.peg.2870, 657322.3.peg.1486, g.2830.peg.2742, g.2830.peg.2057

Subsystem: Valine, leucine, and isoleucine metabolism